Triacylglycerol Degradation TG(18:0/20:0/20:1(11Z)) (SMP0012704, PW013567)

Organism: Arabidopsis thaliana
Category: Metabolic

Summary
In higher plants, the primary seed storage reserve is triacylglycerol rather than carbohydrates. Thus, triacylglycerol degradation is an important pathway from which plants obtain energy for growth. First, triacylglycerol lipase, an enzyme localized to the oil body (storage vacuole) membrane, catalyzes the conversion of a triglyceride into a 1,2-diglyceride. Second, the predicted enzyme diglyceride lipase (coloured orange in the image) is theorized to catalyze the conversion of a 1,2-diglyceride iinto a 2-acylglycerol. Third, a 2-acylglycerol is spontaneously converted into a 1-monoglyceride. Fourth, acylhydrolase catalyzes the conversion of a 1-monoglyceride into glycerol. Fifth, glycerol kinase catalyzes the conversion of glycerol into glycerol 3-phosphate. Sixth, glycerol-3-phosphate dehydrogenase (coloured dark green in the image), localized to the mitochondrial inner membrane, catalyzes the conversion of glycerol 3-phosphate into glycerone phosphate.

Proteins
glycerol kinase (NHO1, Q9M8L4); acylhydrolase (DSEL, O49523); glycerol 3-phosphate transporter (?, Z0Z000); glycerol-3-phosphate dehydrogenase (SDP6, Q9SS48); diglyceride lipase (?, Z0Z000); triacylglycerol lipase (SDP1, Q9LZA6)

Metabolites
11Z-Eicosenoic acid; Adenosine diphosphate; Adenosine triphosphate; Arachidic acid; DG(18:0/20:0/0:0); Glycerol; Glycerol 3-phosphate; Glycerone phosphate; Hydrogen Ion; MG(0:0/20:0/0:0); MG(20:0/0:0/0:0); Stearic acid; TG(18:0/20:0/20:1(11Z))[iso6]; Water; an electron-transfer quinone; electron-transfer quinol

Reactions
1. Water + TG(18:0/20:0/20:1(11Z))[iso6] => Hydrogen Ion + DG(18:0/20:0/0:0) + 11Z-Eicosenoic acid; enzyme: triacylglycerol lipase (SDP1); EC 3.1.1.3
2. Water + DG(18:0/20:0/0:0) => MG(0:0/20:0/0:0) + Stearic acid + Hydrogen Ion; enzyme: diglyceride lipase (?); EC 3.1.1.34/3.1.1.79
3. MG(0:0/20:0/0:0) => MG(20:0/0:0/0:0); spontaneous
4. Water + MG(20:0/0:0/0:0) => Glycerol + Arachidic acid + Hydrogen Ion; enzyme: acylhydrolase (DSEL); EC 3.1.1.23
5. Glycerol + Adenosine triphosphate <=> Adenosine diphosphate + Hydrogen Ion + Glycerol 3-phosphate; enzyme: glycerol kinase (NHO1); EC 2.7.1.30
6. Transport: Glycerol 3-phosphate [Cytosol] => Glycerol 3-phosphate [Mitochondrial Inner Membrane]; transporter: glycerol 3-phosphate transporter (?)
7. Glycerol 3-phosphate + an electron-transfer quinone => Glycerone phosphate + electron-transfer quinol; enzyme: glycerol-3-phosphate dehydrogenase (SDP6); EC 1.1.5.3

Linked pathways
diacylglycerol and triacylglycerol biosynthesis via TG(18:0/20:0/20:1(11Z))[iso6]

References
PMID 22303259, PMID 21477884, PMID 14756771, PMID 12586344